One subsystem of Arabidopsis_thaliana_SEED_model (dengxiao01/model_contorl), a genome-scale metabolic model of Arabidopsis thaliana: 24 reactions and 31 genes.
The model file names no subsystems; reactions are grouped by the subsystem or pathway that their identifiers have in BiGG, VMH, KEGG or MetaCyc, so a group may be only a fragment of its pathway.

- 2-Oxoglutarate + Glycine <=> L-Glutamate + Glyoxalate in the stroma_0. Glycine:2-oxoglutarate aminotransferase (EC 2.6.1.4, 2.6.1.44), encoded by (AOAT2 or GGT1) or (AGT2 or AGT or AOAT2 or PYD4 or AGT3 or GGT1).
- 2-Oxoglutarate + phosphoserine <=> L-Glutamate + 3-Phosphonooxypyruvate in the stroma_0. 3-Phosphoserine:2-oxoglutarate aminotransferase (EC 2.6.1.52), encoded by PSAT or AT2G17630.
- NAD + 3-Phosphoglycerate <=> NADH + H+ + 3-Phosphonooxypyruvate in the stroma_0. 3-Phospho-D-glycerate:NAD+ 2-oxidoreductase (EC 1.1.1.95), encoded by PGDH.
- 2-Oxoglutarate + Glycine <=> L-Glutamate + Glyoxalate in the mitochondria_0. Glycine:2-oxoglutarate aminotransferase (EC 2.6.1.4, 2.6.1.44), encoded by AGT2 or AGT or AOAT2 or PYD4 or AGT3 or GGT1.
- ATP + L-Aspartate <=> ADP + 4-Phospho-L-aspartate in the stroma_0. ATP:L-aspartate 4-phosphotransferase (EC 2.7.2.4), encoded by AK3 or AK-HSDH I or AK-LYS1 or AK-HSDH II or CARAB-AK-LYS.
- NADP + Phosphate + L-Aspartate4-semialdehyde <=> NADPH + H+ + 4-Phospho-L-aspartate in the stroma_0. L-Aspartate-4-semialdehyde:NADP+ oxidoreductase (phosphorylating) (EC 1.2.1.11), encoded by AT1G14810.
- H2O + phosphoserine <=> Phosphate + L-Serine in the stroma_0. O phospho L serine phosphohydrolase d0 (EC 3.1.3.3), encoded by PSP.
- H2O + Glycine + 5-10-Methylenetetrahydrofolate <=> L-Serine + Tetrahydrofolate in the stroma_0. 5,10-Methylenetetrahydrofolate:glycine hydroxymethyltransferase (EC 2.1.2.1), encoded by SHM3 or SHM7 or SHM1 or EDA36 or SHM6 or SHM4.
- L-Threonine <=> Glycine + Acetaldehyde in the cytosol_0. L threonine acetaldehyde lyase glycine forming (EC 4.1.2.5), encoded by (THA2 or THA1) or (THA2 or THA1).
- H2O + Glycine + 5-10-Methylenetetrahydrofolate <=> L-Serine + Tetrahydrofolate in the cytosol_0. 5,10-Methylenetetrahydrofolate:glycine hydroxymethyltransferase (EC 2.1.2.1), encoded by SHM3 or SHM7 or SHM1 or EDA36 or SHM6 or SHM4.
- L-Serine <=> D-Serine in the cytosol_0. serine racemase (EC 5.1.1.10, 5.1.1.18), encoded by SR.
- D-Serine => NH3 + Pyruvate in the cytosol_0. D-serine ammonia-lyase (EC 4.3.1.18), encoded by SR.
- H2O + Glycine + 5-10-Methylenetetrahydrofolate <=> L-Serine + Tetrahydrofolate in the mitochondria_0. 5,10-Methylenetetrahydrofolate:glycine hydroxymethyltransferase (EC 2.1.2.1), encoded by SHM3 or SHM7 or SHM1 or EDA36 or SHM6 or SHM4.
- NAD + Glycerate <=> NADH + H+ + Hydroxypyruvate in the stroma_0. D Glycerate NAD plus 2 oxidoreductase d0 (EC 1.1.1.26, 1.1.1.29, 1.1.1.81), encoded by HPR.
- NAD + Glycerate <=> NADH + H+ + Hydroxypyruvate in the peroxisome_0. D Glycerate NAD plus 2 oxidoreductase x0 (EC 1.1.1.26, 1.1.1.29, 1.1.1.81), encoded by HPR.
- Glyoxalate + L-Serine <=> Glycine + Hydroxypyruvate in the peroxisome_0. L-Serine:glyoxylate aminotransferase (EC 2.6.1.45), encoded by AGT.
- 2-Oxoglutarate + Glycine <=> L-Glutamate + Glyoxalate in the peroxisome_0. Glycine:2-oxoglutarate aminotransferase (EC 2.6.1.4, 2.6.1.44), encoded by (AOAT2 or GGT1) or (AGT2 or AGT or AOAT2 or PYD4 or AGT3 or GGT1).
- ATP + Glycerate => ADP + H+ + 3-Phosphoglycerate in the stroma_0. ATP:(R)-glycerate 3-phosphotransferase (EC 2.7.1.31), encoded by AT1G80380.
- NAD + L-Homoserine <=> NADH + H+ + L-Aspartate4-semialdehyde in the stroma_0. L-Homoserine:NAD+ oxidoreductase (EC 1.1.1.3), encoded by (AK3 or AK-HSDH I or AK-LYS1 or AK-HSDH II or CARAB-AK-LYS) or (AK-HSDH I or AK-HSDH II).
- NADP + L-Homoserine <=> NADPH + H+ + L-Aspartate4-semialdehyde in the stroma_0. L-Homoserine:NADP+ oxidoreductase (EC 1.1.1.3), encoded by (AK3 or AK-HSDH I or AK-LYS1 or AK-HSDH II or CARAB-AK-LYS) or (AK-HSDH I or AK-HSDH II).
- NADP + Phosphate + L-Aspartate4-semialdehyde <=> NADPH + H+ + 4-Phospho-L-aspartate in the cytosol_0. L-Aspartate-4-semialdehyde:NADP+ oxidoreductase (phosphorylating) (EC 1.2.1.11), encoded by AT1G14810.
- ATP + L-Homoserine => ADP + H+ + O-Phospho-L-homoserine in the stroma_0. homoserine kinase d0 (EC 2.7.1.39), encoded by HSK.
- H2O + O-Phospho-L-homoserine <=> Phosphate + L-Threonine in the stroma_0. O phospho L homoserine phosphate lyase adding waterL threonine forming d0 (EC 4.2.3.1, 4.2.99.2), encoded by AT1G72810 or MTO2.
- L-Threonine => NH3 + 2-Oxobutyrate in the stroma_0. L threonine ammonia lyase 2 oxobutanoate forming d0 (EC 4.3.1.19), encoded by OMR1.

Subsystem: Glycine, serine and threonine metabolism